Pathway: Viral life cycle - HIV-1 - Geobacter sp. FeAm09
KEGG pathway gef03250
Organism: Geobacter sp. FeAm09 (Prokaryotes > Bacteria > Thermodesulfobacteriota > Geobacter)
Projected from a reference pathway through KEGG orthologs, so not all of it need apply to this organism.
Class: Genetic Information Processing > Information processing in viruses

## Genes
- FO488_14315: peptidyl-prolyl cis-trans isomerase [K03767; EC 5.2.1.8]
